Quorum sensing - Neisseria meningitidis Z2491 (serogroup A)
KEGG pathway nma02024
Organism: Neisseria meningitidis Z2491 (serogroup A) (Prokaryotes > Bacteria > Betaproteobacteria > Neisseria)
Genes are placed on KEGG's reference pathway by orthology. The organism may not use every step.
Class: Cellular Processes > Cellular community - prokaryotes

Interactions and regulation (reference wiring, genes placed by orthology):
Key: -> activation, -| inhibition, => induced expression, =| repressed expression, --- binding, -+- dissociation, ..> indirect effect, -/- lost interaction, ... state change.
NMA0463 [luxS] is linked to R-THMF (relation type not given)

Genes:
NMA0463: conserved hypothetical protein [K07173; EC 4.4.1.21]
NMA0961: putative regulator [K03666]
NMA1247: putative anthranilate synthase component I [K01657; EC 4.1.3.27]
NMA1163: putative anthranilate synthase component II [K01658; EC 4.1.3.27]
NMA2180: phospho-2-dehydr-3-deoxyheptonate aldolase [K01626; EC 2.5.1.54]
NMA1482: putative acyl-CoA ligase [K01897; EC 6.2.1.3]
NMA1743: long-chain-fatty-acid--CoA-ligase [K01897; EC 6.2.1.3]
NMA1471: putative cation uptake regulator [K09823]
NMA1425: putative GTP cyclohydrolase II [K01497; EC 3.5.4.25]
NMA0644: putative diaminohydroxyphosphoribosylaminopyrimidine deaminase/phosphoribosylamino)uracil reductase [K11752; EC 3.5.4.26, 1.1.1.193]
NMA1968: putative outer membrane lipoprotein [K18139]
NMA0548: putative integral membrane protein [K03217]
NMA0148: putative preprotein translocase SECE subunit [K03073]
NMA0569: putative protein-export integral membrane protein [K03075]
NMA0109: preprotein translocase SECY subunit [K03076]
NMA0811: hypothetical protein NMA0811 [K03210]
NMA1735: preprotein translocase SecA subunit [K03070; EC 7.4.2.8]
NMA0291: probable signal recognition particle protein [K03110]
NMA0674: putative protein-export protein [K03071]
NMA2190: signal recognition particle protein [K03106; EC 3.6.5.4]
